Biosynthesis of amino acids - Streptantibioticus cattleyicolor NRRL 8057 = DSM 46488
KEGG pathway scy01230
Organism: Streptantibioticus cattleyicolor NRRL 8057 = DSM 46488 (Prokaryotes > Bacteria > Actinomycetota > Streptantibioticus)
Projected from a reference pathway through KEGG orthologs, so not all of it need apply to this organism.
Class: Pathway map

Valine/isoleucine biosynthesis, pyruvate => valine / 2-oxobutanoate => isoleucine (module M00019, complete in this genome):
(1) Pyruvate => (S)-2-Acetolactate. (S)-2-Acetolactate + CO2 <=> 2 Pyruvate (R00226, EC 2.2.1.6). Catalysed by acetolactate synthase I/II/III large subunit: SCATT_02010, SCATT_43230; acetolactate synthase I/III small subunit: SCATT_43240.
(2) (S)-2-Acetolactate <=> 3-Hydroxy-3-methyl-2-oxobutanoic acid (R05071, EC 1.1.1.86). Catalysed by ketol-acid reductoisomerase: SCATT_43260.
(3) 3-Hydroxy-3-methyl-2-oxobutanoic acid => (R)-2,3-Dihydroxy-3-methylbutanoate. (R)-2,3-Dihydroxy-3-methylbutanoate + NADP+ <=> 3-Hydroxy-3-methyl-2-oxobutanoic acid + NADPH + H+ (R04440, EC 1.1.1.86). Catalysed by ketol-acid reductoisomerase: SCATT_43260.
- Alternative to steps 2-3: (S)-2-Acetolactate => (R)-2,3-Dihydroxy-3-methylbutanoate. (R)-2,3-Dihydroxy-3-methylbutanoate + NADP+ <=> (S)-2-Acetolactate + NADPH + H+ (R04439, EC 1.1.1.86). Catalysed by ketol-acid reductoisomerase: SCATT_43260.
(4) (R)-2,3-Dihydroxy-3-methylbutanoate => 3-Methyl-2-oxobutanoic acid. (R)-2,3-Dihydroxy-3-methylbutanoate <=> 3-Methyl-2-oxobutanoic acid + H2O (R04441, EC 4.2.1.9). Catalysed by dihydroxy-acid dehydratase: SCATT_25870.
(5) 3-Methyl-2-oxobutanoic acid <=> L-Valine. L-Valine + 2-Oxoglutarate <=> 3-Methyl-2-oxobutanoic acid + L-Glutamate (R01214, EC 2.6.1.42). Catalysed by branched-chain amino acid aminotransferase: SCATT_26820, SCATT_43430, SCATT_52770.
(6) New starting compound: 2-Oxobutanoate => (S)-2-Aceto-2-hydroxybutanoate. Pyruvate + 2-Oxobutanoate <=> (S)-2-Aceto-2-hydroxybutanoate + CO2 (R08648, EC 2.2.1.6). Catalysed by acetolactate synthase I/II/III large subunit: SCATT_02010, SCATT_43230; acetolactate synthase I/III small subunit: SCATT_43240.
(7) (S)-2-Aceto-2-hydroxybutanoate <=> (R)-3-Hydroxy-3-methyl-2-oxopentanoate (R05069, EC 1.1.1.86). Catalysed by ketol-acid reductoisomerase: SCATT_43260.
(8) (R)-3-Hydroxy-3-methyl-2-oxopentanoate => (R)-2,3-Dihydroxy-3-methylpentanoate. (R)-2,3-Dihydroxy-3-methylpentanoate + NADP+ <=> (R)-3-Hydroxy-3-methyl-2-oxopentanoate + NADPH + H+ (R05068, EC 1.1.1.86). Catalysed by ketol-acid reductoisomerase: SCATT_43260.
(9) (R)-2,3-Dihydroxy-3-methylpentanoate => (S)-3-Methyl-2-oxopentanoic acid. (R)-2,3-Dihydroxy-3-methylpentanoate <=> (S)-3-Methyl-2-oxopentanoic acid + H2O (R05070, EC 4.2.1.9). Catalysed by dihydroxy-acid dehydratase: SCATT_25870.
(10) (S)-3-Methyl-2-oxopentanoic acid <=> L-Isoleucine. L-Isoleucine + 2-Oxoglutarate <=> (S)-3-Methyl-2-oxopentanoic acid + L-Glutamate (R02199, EC 2.6.1.42). Catalysed by branched-chain amino acid aminotransferase: SCATT_26820, SCATT_43430, SCATT_52770.

Lysine biosynthesis, succinyl-DAP pathway, aspartate => lysine (module M00016, complete in this genome):
(1) L-Aspartate => 4-Phospho-L-aspartate. ATP + L-Aspartate <=> ADP + 4-Phospho-L-aspartate (R00480, EC 2.7.2.4). Catalysed by aspartate kinase: SCATT_29350, SCATT_p03490.
(2) 4-Phospho-L-aspartate => L-Aspartate 4-semialdehyde. L-Aspartate 4-semialdehyde + Orthophosphate + NADP+ <=> 4-Phospho-L-aspartate + NADPH + H+ (R02291, EC 1.2.1.11). Catalysed by aspartate-semialdehyde dehydrogenase: SCATT_25010, SCATT_29340, SCATT_p03510.
(3) L-Aspartate 4-semialdehyde => (2S,4S)-4-Hydroxy-2,3,4,5-tetrahydrodipicolinate. L-Aspartate 4-semialdehyde + Pyruvate <=> (2S,4S)-4-Hydroxy-2,3,4,5-tetrahydrodipicolinate + H2O (R10147, EC 4.3.3.7). Catalysed by 4-hydroxy-tetrahydrodipicolinate synthase: SCATT_03950, SCATT_25030, SCATT_45110.
(4) (2S,4S)-4-Hydroxy-2,3,4,5-tetrahydrodipicolinate => 2,3,4,5-Tetrahydrodipicolinate. 2,3,4,5-Tetrahydrodipicolinate + NAD+ + H2O <=> (2S,4S)-4-Hydroxy-2,3,4,5-tetrahydrodipicolinate + NADH + H+ (R04198, EC 1.17.1.8). Catalysed by 4-hydroxy-tetrahydrodipicolinate reductase: SCATT_45060. Alternatively: 2,3,4,5-Tetrahydrodipicolinate + NADP+ + H2O <=> (2S,4S)-4-Hydroxy-2,3,4,5-tetrahydrodipicolinate + NADPH + H+ (R04199, EC 1.17.1.8). Catalysed by 4-hydroxy-tetrahydrodipicolinate reductase: SCATT_45060.
(5) 2,3,4,5-Tetrahydrodipicolinate => N-Succinyl-2-L-amino-6-oxoheptanedioate. Succinyl-CoA + 2,3,4,5-Tetrahydrodipicolinate + H2O <=> CoA + N-Succinyl-2-L-amino-6-oxoheptanedioate (R04365, EC 2.3.1.117). Catalysed by 2,3,4,5-tetrahydropyridine-2,6-dicarboxylate N-succinyltransferase: SCATT_10750.
(6) N-Succinyl-2-L-amino-6-oxoheptanedioate => N-Succinyl-LL-2,6-diaminoheptanedioate. N-Succinyl-LL-2,6-diaminoheptanedioate + 2-Oxoglutarate <=> N-Succinyl-2-L-amino-6-oxoheptanedioate + L-Glutamate (R04475, EC 2.6.1.17). Catalysed by acetylornithine/N-succinyldiaminopimelate aminotransferase: SCATT_52430; N-succinyldiaminopimelate aminotransferase: SCATT_33110.
(7) N-Succinyl-LL-2,6-diaminoheptanedioate => LL-2,6-Diaminoheptanedioate. N-Succinyl-LL-2,6-diaminoheptanedioate + H2O <=> Succinate + LL-2,6-Diaminoheptanedioate (R02734, EC 3.5.1.18). Catalysed by succinyl-diaminopimelate desuccinylase: SCATT_39800.
(8) LL-2,6-Diaminoheptanedioate <=> meso-2,6-Diaminoheptanedioate (R02735, EC 5.1.1.7). Catalysed by diaminopimelate epimerase: SCATT_45520.
(9) meso-2,6-Diaminoheptanedioate => L-Lysine. meso-2,6-Diaminoheptanedioate <=> L-Lysine + CO2 (R00451, EC 4.1.1.20). Catalysed by diaminopimelate decarboxylase: SCATT_04180, SCATT_20710, SCATT_41620, SCATT_42610.

Histidine biosynthesis, PRPP => histidine (module M00026, complete in this genome):
(1) 5-Phospho-alpha-D-ribose 1-diphosphate => 1-(5-Phospho-D-ribosyl)-ATP. 1-(5-Phospho-D-ribosyl)-ATP + Diphosphate <=> ATP + 5-Phospho-alpha-D-ribose 1-diphosphate (R01071, EC 2.4.2.17). Catalysed by ATP phosphoribosyltransferase: SCATT_53750.
(2) 1-(5-Phospho-D-ribosyl)-ATP => Phosphoribosyl-AMP. 1-(5-Phospho-D-ribosyl)-ATP + H2O <=> Phosphoribosyl-AMP + Diphosphate (R04035, EC 3.6.1.31). Catalysed by phosphoribosyl-ATP pyrophosphohydrolase: SCATT_53740.
(3) Phosphoribosyl-AMP => 5-(5-Phospho-D-ribosylaminoformimino)-1-(5-phosphoribosyl)-imidazole-4-carboxamide. Phosphoribosyl-AMP + H2O <=> 5-(5-Phospho-D-ribosylaminoformimino)-1-(5-phosphoribosyl)-imidazole-4-carboxamide (R04037, EC 3.5.4.19). Catalysed by phosphoribosyl-AMP cyclohydrolase: SCATT_11660.
(4) 5-(5-Phospho-D-ribosylaminoformimino)-1-(5-phosphoribosyl)-imidazole-4-carboxamide <=> N-(5'-Phospho-D-1'-ribulosylformimino)-5-amino-1-(5''-phospho-D-ribosyl)-4-imidazolecarboxamide (R04640, EC 5.3.1.16). Catalysed by phosphoribosyl isomerase A: SCATT_11680.
(5) N-(5'-Phospho-D-1'-ribulosylformimino)-5-amino-1-(5''-phospho-D-ribosyl)-4-imidazolecarboxamide => D-erythro-1-(Imidazol-4-yl)glycerol 3-phosphate. N-(5'-Phospho-D-1'-ribulosylformimino)-5-amino-1-(5''-phospho-D-ribosyl)-4-imidazolecarboxamide + L-Glutamine <=> D-erythro-1-(Imidazol-4-yl)glycerol 3-phosphate + 1-(5'-Phosphoribosyl)-5-amino-4-imidazolecarboxamide + L-Glutamate (R04558, EC 4.3.2.10). Catalysed by imidazole glycerol-phosphate synthase subunit HisF: SCATT_11650; imidazole glycerol-phosphate synthase subunit HisH: SCATT_11690.
(6) D-erythro-1-(Imidazol-4-yl)glycerol 3-phosphate => 3-(Imidazol-4-yl)-2-oxopropyl phosphate. D-erythro-1-(Imidazol-4-yl)glycerol 3-phosphate <=> 3-(Imidazol-4-yl)-2-oxopropyl phosphate + H2O (R03457, EC 4.2.1.19). Catalysed by imidazoleglycerol-phosphate dehydratase: SCATT_11710.
(7) 3-(Imidazol-4-yl)-2-oxopropyl phosphate => L-Histidinol phosphate. L-Histidinol phosphate + 2-Oxoglutarate <=> 3-(Imidazol-4-yl)-2-oxopropyl phosphate + L-Glutamate (R03243, EC 2.6.1.9). Catalysed by histidinol-phosphate aminotransferase: SCATT_02000, SCATT_10500, SCATT_11720, SCATT_31830.
(8) L-Histidinol phosphate => L-Histidinol. L-Histidinol phosphate + H2O <=> L-Histidinol + Orthophosphate (R03013, EC 3.1.3.15). Catalysed by histidinol-phosphatase: SCATT_40620.
(9) L-Histidinol => L-Histidinal. L-Histidinol + NAD+ <=> L-Histidinal + NADH + H+ (R03012, EC 1.1.1.23). Catalysed by histidinol dehydrogenase: SCATT_11730.
(10) L-Histidinal => L-Histidine. L-Histidinal + H2O + NAD+ <=> L-Histidine + NADH + H+ (R01163, EC 1.1.1.23). Catalysed by histidinol dehydrogenase: SCATT_11730.

Glycolysis, core module involving three-carbon compounds (module M00002, complete in this genome):
(1) Glycerone phosphate <=> D-Glyceraldehyde 3-phosphate. D-Glyceraldehyde 3-phosphate <=> Glycerone phosphate (R01015, EC 5.3.1.1). Catalysed by triosephosphate isomerase (TIM): SCATT_10990.
(2) D-Glyceraldehyde 3-phosphate <=> 3-Phospho-D-glyceroyl phosphate. D-Glyceraldehyde 3-phosphate + Orthophosphate + NAD+ <=> 3-Phospho-D-glyceroyl phosphate + NADH + H+ (R01061, EC 1.2.1.12). Catalysed by glyceraldehyde 3-phosphate dehydrogenase (phosphorylating): SCATT_11010, SCATT_52170, SCATT_p02820.
(3) 3-Phospho-D-glyceroyl phosphate <=> 3-Phospho-D-glycerate. ATP + 3-Phospho-D-glycerate <=> ADP + 3-Phospho-D-glyceroyl phosphate (R01512, EC 2.7.2.3). Catalysed by phosphoglycerate kinase: SCATT_11000.
(4) 3-Phospho-D-glycerate <=> 2-Phospho-D-glycerate. 2-Phospho-D-glycerate <=> 3-Phospho-D-glycerate (R01518, EC 5.4.2.11). Catalysed by 2,3-bisphosphoglycerate-dependent phosphoglycerate mutase: SCATT_24830.
(5) 2-Phospho-D-glycerate <=> Phosphoenolpyruvate. 2-Phospho-D-glycerate <=> Phosphoenolpyruvate + H2O (R00658, EC 4.2.1.11). Catalysed by enolase 1/2/3: SCATT_20970.
(6) Phosphoenolpyruvate => Pyruvate. ATP + Pyruvate <=> ADP + Phosphoenolpyruvate (R00200, EC 2.7.1.40). Catalysed by pyruvate kinase: SCATT_11370, SCATT_42310.

Threonine biosynthesis, aspartate => homoserine => threonine (module M00018, complete in this genome):
(1) L-Aspartate => 4-Phospho-L-aspartate. Reaction R00480 (SCATT_29350, SCATT_p03490), as in step 1 of module M00016.
(2) 4-Phospho-L-aspartate => L-Aspartate 4-semialdehyde. Reaction R02291 (SCATT_25010, SCATT_29340, SCATT_p03510), as in step 2 of module M00016.
(3) L-Aspartate 4-semialdehyde => L-Homoserine. L-Homoserine + NAD+ <=> L-Aspartate 4-semialdehyde + NADH + H+ (R01773, EC 1.1.1.3). Catalysed by homoserine dehydrogenase: SCATT_41630. Alternatively: L-Homoserine + NADP+ <=> L-Aspartate 4-semialdehyde + NADPH + H+ (R01775, EC 1.1.1.3). Catalysed by homoserine dehydrogenase: SCATT_41630.
(4) L-Homoserine => O-Phospho-L-homoserine. ATP + L-Homoserine <=> ADP + O-Phospho-L-homoserine (R01771, EC 2.7.1.39). Catalysed by homoserine kinase: SCATT_41650.
(5) O-Phospho-L-homoserine => L-Threonine. O-Phospho-L-homoserine + H2O <=> L-Threonine + Orthophosphate (R01466, EC 4.2.3.1). Catalysed by threonine synthase: SCATT_24340, SCATT_41640, SCATT_p08600.

Ornithine biosynthesis, glutamate => ornithine (module M00028, complete in this genome):
(1) L-Glutamate => N-Acetyl-L-glutamate. Acetyl-CoA + L-Glutamate <=> CoA + N-Acetyl-L-glutamate (R00259, EC 2.3.1.1). Catalysed by amino-acid N-acetyltransferase: SCATT_26040; glutamate N-acetyltransferase / amino-acid N-acetyltransferase: SCATT_50150, SCATT_52410; N-acetylglutamate synthase: SCATT_39750.
(2) N-Acetyl-L-glutamate => N-Acetyl-L-glutamate 5-phosphate. ATP + N-Acetyl-L-glutamate <=> ADP + N-Acetyl-L-glutamate 5-phosphate (R02649, EC 2.7.2.8). Catalysed by acetylglutamate kinase: SCATT_52420.
(3) N-Acetyl-L-glutamate 5-phosphate => N-Acetyl-L-glutamate 5-semialdehyde. N-Acetyl-L-glutamate 5-semialdehyde + Orthophosphate + NADP+ <=> N-Acetyl-L-glutamate 5-phosphate + NADPH + H+ (R03443, EC 1.2.1.38). Catalysed by N-acetyl-gamma-glutamyl-phosphate reductase: SCATT_52400.
(4) N-Acetyl-L-glutamate 5-semialdehyde => N-Acetylornithine. N-Acetylornithine + 2-Oxoglutarate <=> N-Acetyl-L-glutamate 5-semialdehyde + L-Glutamate (R02283, EC 2.6.1.11). Catalysed by acetylornithine/N-succinyldiaminopimelate aminotransferase: SCATT_52430.
(5) N-Acetylornithine => L-Ornithine. N-Acetylornithine + L-Glutamate <=> L-Ornithine + N-Acetyl-L-glutamate (R02282, EC 2.3.1.35). Catalysed by glutamate N-acetyltransferase / amino-acid N-acetyltransferase: SCATT_50150, SCATT_52410.

Pentose phosphate pathway, non-oxidative phase, fructose-6P => ribose-5P (module M00007, complete in this genome):
(1) D-Fructose 6-phosphate + D-Glyceraldehyde 3-phosphate <=> D-Erythrose 4-phosphate + D-Xylulose 5-phosphate (R01067, EC 2.2.1.1). Catalysed by transketolase: SCATT_10910, SCATT_49760.
(2) D-Erythrose 4-phosphate + D-Fructose 6-phosphate <=> Sedoheptulose 7-phosphate + D-Glyceraldehyde 3-phosphate. Sedoheptulose 7-phosphate + D-Glyceraldehyde 3-phosphate <=> D-Erythrose 4-phosphate + D-Fructose 6-phosphate (R08575, EC 2.2.1.2). Catalysed by transaldolase: SCATT_10920.
(3) Sedoheptulose 7-phosphate + D-Glyceraldehyde 3-phosphate <=> D-Ribose 5-phosphate + D-Xylulose 5-phosphate (R01641, EC 2.2.1.1). Catalysed by transketolase: SCATT_10910, SCATT_49760.
(4) D-Xylulose 5-phosphate <=> D-Ribulose 5-phosphate. D-Ribulose 5-phosphate <=> D-Xylulose 5-phosphate (R01529, EC 5.1.3.1). Catalysed by ribulose-phosphate 3-epimerase: SCATT_53520.
(5) D-Ribulose 5-phosphate <=> D-Ribose 5-phosphate. D-Ribose 5-phosphate <=> D-Ribulose 5-phosphate (R01056, EC 5.3.1.6). Catalysed by ribose 5-phosphate isomerase B: SCATT_17430, SCATT_39380.

Serine biosynthesis, glycerate-3P => serine (module M00020, complete in this genome):
(1) 3-Phospho-D-glycerate <=> 3-Phosphonooxypyruvate. 3-Phospho-D-glycerate + NAD+ <=> 3-Phosphonooxypyruvate + NADH + H+ (R01513, EC 1.1.1.95). Catalysed by D-3-phosphoglycerate dehydrogenase / 2-oxoglutarate reductase: SCATT_43270.
(2) 3-Phosphonooxypyruvate <=> O-Phospho-L-serine. O-Phospho-L-serine + 2-Oxoglutarate <=> 3-Phosphonooxypyruvate + L-Glutamate (R04173, EC 2.6.1.52). Catalysed by phosphoserine aminotransferase: SCATT_23870.
(3) O-Phospho-L-serine => L-Serine. O-Phospho-L-serine + H2O <=> L-Serine + Orthophosphate (R00582, EC 3.1.3.3). Catalysed by phosphoserine phosphatase: SCATT_10010, SCATT_31630.

Citrate cycle, first carbon oxidation, oxaloacetate => 2-oxoglutarate (module M00010, complete in this genome):
(1) Oxaloacetate + Acetyl-CoA => Citrate. Citrate + CoA <=> Acetyl-CoA + H2O + Oxaloacetate (R00351, EC 2.3.3.1). Catalysed by citrate synthase: SCATT_08610, SCATT_08630, SCATT_18310, SCATT_23850.
(2) Citrate => Isocitrate. Citrate <=> cis-Aconitate + H2O (R01325, EC 4.2.1.3). Catalysed by aconitate hydratase: SCATT_46620. Then: Isocitrate <=> cis-Aconitate + H2O (R01900, EC 4.2.1.3). Catalysed by aconitate hydratase: SCATT_46620. Alternatively: Citrate <=> Isocitrate (R01324, EC 4.2.1.3). Catalysed by aconitate hydratase: SCATT_46620.
(3) Isocitrate => 2-Oxoglutarate. Isocitrate + NADP+ <=> Oxalosuccinate + NADPH + H+ (R01899, EC 1.1.1.42). Catalysed by isocitrate dehydrogenase: SCATT_p06340. Then: Oxalosuccinate <=> 2-Oxoglutarate + CO2 (R00268, EC 1.1.1.42). Catalysed by isocitrate dehydrogenase: SCATT_p06340. Alternatively: Isocitrate + NADP+ <=> 2-Oxoglutarate + CO2 + NADPH + H+ (R00267, EC 1.1.1.42). Catalysed by isocitrate dehydrogenase: SCATT_p06340.

Proline biosynthesis, glutamate => proline (module M00015, complete in this genome):
(1) L-Glutamate => L-Glutamyl 5-phosphate. ATP + L-Glutamate <=> ADP + L-Glutamyl 5-phosphate (R00239, EC 2.7.2.11). Catalysed by glutamate 5-kinase: SCATT_16360.
(2) L-Glutamyl 5-phosphate => L-Glutamate 5-semialdehyde. L-Glutamate 5-semialdehyde + Orthophosphate + NADP+ <=> L-Glutamyl 5-phosphate + NADPH + H+ (R03313, EC 1.2.1.41). Catalysed by glutamate-5-semialdehyde dehydrogenase: SCATT_16340.
(3) L-Glutamate 5-semialdehyde => (S)-1-Pyrroline-5-carboxylate. L-Glutamate 5-semialdehyde <=> (S)-1-Pyrroline-5-carboxylate + H2O (R03314). Non-enzymatic.
(4) (S)-1-Pyrroline-5-carboxylate => L-Proline. L-Proline + NADP+ <=> (S)-1-Pyrroline-5-carboxylate + NADPH + H+ (R01251, EC 1.5.1.2). Catalysed by pyrroline-5-carboxylate reductase: SCATT_25850.

Arginine biosynthesis, ornithine => arginine (module M00844, complete in this genome):
(1) Carbamoyl phosphate + L-Ornithine => L-Citrulline. Carbamoyl phosphate + L-Ornithine <=> Orthophosphate + L-Citrulline (R01398, EC 2.1.3.3). Catalysed by ornithine carbamoyltransferase: SCATT_46580.
(2) L-Citrulline + L-Aspartate => N-(L-Arginino)succinate. ATP + L-Citrulline + L-Aspartate <=> AMP + Diphosphate + N-(L-Arginino)succinate (R01954, EC 6.3.4.5). Catalysed by argininosuccinate synthase: SCATT_p13750.
(3) N-(L-Arginino)succinate => L-Arginine + Fumarate. N-(L-Arginino)succinate <=> Fumarate + L-Arginine (R01086, EC 4.3.2.1). Catalysed by argininosuccinate lyase: SCATT_52510.

Cysteine biosynthesis, homocysteine + serine => cysteine (module M00338, complete in this genome):
(1) L-Serine + L-Homocysteine => L-Cystathionine. L-Serine + L-Homocysteine <=> L-Cystathionine + H2O (R01290, EC 4.2.1.22). Catalysed by cystathionine beta-synthase: SCATT_20800.
(2) L-Cystathionine => L-Cysteine. L-Cystathionine + H2O <=> L-Cysteine + Ammonia + 2-Oxobutanoate (R01001, EC 4.4.1.1). Catalysed by cystathionine gamma-lyase: SCATT_31680.

Methionine biosynthesis, aspartate => homoserine => methionine (module M00017, partly present):
(1) L-Aspartate => 4-Phospho-L-aspartate. Reaction R00480 (SCATT_29350, SCATT_p03490), as in step 1 of module M00016.
(2) 4-Phospho-L-aspartate => L-Aspartate 4-semialdehyde. Reaction R02291 (SCATT_25010, SCATT_29340, SCATT_p03510), as in step 2 of module M00016.
(3) L-Aspartate 4-semialdehyde => L-Homoserine. Reaction R01773 (SCATT_41630), as in step 3 of module M00018. Alternatively: Reaction R01775 (SCATT_41630), as in step 3 of module M00018.
(4) L-Homoserine => O-Succinyl-L-homoserine. Reaction R01777. No gene is listed for this step.
(5) O-Succinyl-L-homoserine => L-Cystathionine. O-Succinyl-L-homoserine + L-Cysteine <=> L-Cystathionine + Succinate (R03260, EC 2.5.1.48). Catalysed by cystathionine gamma-synthase: SCATT_38260.
(6) From the product of step 3: L-Homoserine => O-Phospho-L-homoserine. Reaction R01771 (SCATT_41650), as in step 4 of module M00018.
(7) O-Phospho-L-homoserine => L-Cystathionine. Reaction R13363. No gene is listed for this step.
(8) L-Cystathionine => L-Homocysteine. Reaction R01286. No gene is listed for this step.
(9) L-Homocysteine => L-Methionine. 5-Methyltetrahydrofolate + L-Homocysteine <=> Tetrahydrofolate + L-Methionine (R00946, EC 2.1.1.13). Catalysed by 5-methyltetrahydrofolate--homocysteine methyltransferase: SCATT_51480.

Shikimate pathway, phosphoenolpyruvate + erythrose-4P => chorismate (module M00022, partly present):
(1) Phosphoenolpyruvate + D-Erythrose 4-phosphate => 2-Dehydro-3-deoxy-D-arabino-heptonate 7-phosphate. Phosphoenolpyruvate + D-Erythrose 4-phosphate + H2O <=> 2-Dehydro-3-deoxy-D-arabino-heptonate 7-phosphate + Orthophosphate (R01826, EC 2.5.1.54). Catalysed by 3-deoxy-7-phosphoheptulonate synthase: SCATT_12360, SCATT_54870.
(2) 2-Dehydro-3-deoxy-D-arabino-heptonate 7-phosphate => 3-Dehydroquinate. 2-Dehydro-3-deoxy-D-arabino-heptonate 7-phosphate <=> 3-Dehydroquinate + Orthophosphate (R03083, EC 4.2.3.4). Catalysed by 3-dehydroquinate synthase: SCATT_53260.
(3) 3-Dehydroquinate => 3-Dehydroshikimate. 3-Dehydroquinate <=> 3-Dehydroshikimate + H2O (R03084, EC 4.2.1.10). Catalysed by 3-dehydroquinate dehydratase II: SCATT_53270.
(4) 3-Dehydroshikimate => Shikimate. Reaction R02413. No gene is listed for this step.
(5) Shikimate => Shikimate 3-phosphate. ATP + Shikimate <=> ADP + Shikimate 3-phosphate (R02412, EC 2.7.1.71). Catalysed by shikimate kinase: SCATT_53250.
(6) Shikimate 3-phosphate => 5-O-(1-Carboxyvinyl)-3-phosphoshikimate. Phosphoenolpyruvate + Shikimate 3-phosphate <=> Orthophosphate + 5-O-(1-Carboxyvinyl)-3-phosphoshikimate (R03460, EC 2.5.1.19). Catalysed by 3-phosphoshikimate 1-carboxyvinyltransferase: SCATT_40670, SCATT_45700.
(7) 5-O-(1-Carboxyvinyl)-3-phosphoshikimate => Chorismate. 5-O-(1-Carboxyvinyl)-3-phosphoshikimate <=> Chorismate + Orthophosphate (R01714, EC 4.2.3.5). Catalysed by chorismate synthase: SCATT_53240.

Tryptophan biosynthesis, chorismate => tryptophan (module M00023, partly present):
(1) Chorismate => Anthranilate. Chorismate + Ammonia <=> Anthranilate + Pyruvate + H2O (R00985, EC 4.1.3.27). Catalysed by anthranilate synthase component I: SCATT_11630. Alternatively: Chorismate + L-Glutamine <=> Anthranilate + Pyruvate + L-Glutamate (R00986, EC 4.1.3.27). Catalysed by anthranilate synthase component I: SCATT_11630.
(2) Anthranilate => N-(5-Phospho-D-ribosyl)anthranilate. N-(5-Phospho-D-ribosyl)anthranilate + Diphosphate <=> Anthranilate + 5-Phospho-alpha-D-ribose 1-diphosphate (R01073, EC 2.4.2.18). Catalysed by anthranilate phosphoribosyltransferase: SCATT_12720.
(3) N-(5-Phospho-D-ribosyl)anthranilate <=> 1-(2-Carboxyphenylamino)-1-deoxy-D-ribulose 5-phosphate (R03509, EC 5.3.1.24). Catalysed by phosphoribosyl isomerase A: SCATT_11680.
(4) 1-(2-Carboxyphenylamino)-1-deoxy-D-ribulose 5-phosphate => Indoleglycerol phosphate. 1-(2-Carboxyphenylamino)-1-deoxy-D-ribulose 5-phosphate <=> Indoleglycerol phosphate + CO2 + H2O (R03508, EC 4.1.1.48). Catalysed by indole-3-glycerol phosphate synthase: SCATT_11560.
(5) Indoleglycerol phosphate => L-Tryptophan. L-Serine + Indoleglycerol phosphate <=> L-Tryptophan + D-Glyceraldehyde 3-phosphate + H2O (R02722, EC 4.2.1.20). Catalysed by tryptophan synthase alpha chain: SCATT_11540; tryptophan synthase beta chain: SCATT_11550.

Phenylalanine biosynthesis, chorismate => phenylpyruvate => phenylalanine (module M00024, partly present):
(1) Chorismate <=> Prephenate (R01715, EC 5.4.99.5). Catalysed by chorismate mutase: SCATT_18590; chorismate mutase: SCATT_07580, SCATT_26600, SCATT_36690.
(2) Prephenate => Phenylpyruvate. Prephenate <=> Phenylpyruvate + H2O + CO2 (R01373, EC 4.2.1.51, 4.2.1.91). Catalysed by cyclohexadienyl dehydratase: SCATT_49590; prephenate dehydratase: SCATT_30110.
(3) Phenylpyruvate => L-Phenylalanine. L-Phenylalanine + 2-Oxoglutarate <=> Phenylpyruvate + L-Glutamate (R00694, EC 2.6.1.1, 2.6.1.9). Catalysed by aspartate aminotransferase: SCATT_35470; histidinol-phosphate aminotransferase: SCATT_02000, SCATT_10500, SCATT_11720, SCATT_31830.

Tyrosine biosynthesis, chorismate => HPP => tyrosine (module M00025, partly present):
(1) Chorismate => Prephenate. Reaction R01715 (SCATT_18590, SCATT_07580, SCATT_26600, SCATT_36690), as in step 1 of module M00024.
(2) Prephenate => 3-(4-Hydroxyphenyl)pyruvate. Prephenate + NAD+ <=> 3-(4-Hydroxyphenyl)pyruvate + CO2 + NADH + H+ (R01728, EC 1.3.1.12). Catalysed by prephenate dehydrogenase: SCATT_09620.
(3) 3-(4-Hydroxyphenyl)pyruvate => L-Tyrosine. L-Tyrosine + 2-Oxoglutarate <=> 3-(4-Hydroxyphenyl)pyruvate + L-Glutamate (R00734, EC 2.6.1.1, 2.6.1.9). Catalysed by aspartate aminotransferase: SCATT_35470; histidinol-phosphate aminotransferase: SCATT_02000, SCATT_10500, SCATT_11720, SCATT_31830.

Isoleucine biosynthesis, pyruvate => 2-oxobutanoate (module M00535, partly present):
(1) Pyruvate => (R)-2-Methylmalate. Reaction R07399. No gene is listed for this step.
(2) (R)-2-Methylmalate => 2-Methylmaleate. (R)-2-Methylmalate <=> 2-Methylmaleate + H2O (R03896, EC 4.2.1.35). Catalysed by 3-isopropylmalate/(R)-2-methylmalate dehydratase large subunit: SCATT_43750, SCATT_p00400; 3-isopropylmalate/(R)-2-methylmalate dehydratase small subunit: SCATT_43760, SCATT_p00410.
(3) 2-Methylmaleate => D-erythro-3-Methylmalate. 2-Methylmaleate + H2O <=> D-erythro-3-Methylmalate (R03898, EC 4.2.1.35). Catalysed by 3-isopropylmalate/(R)-2-methylmalate dehydratase large subunit: SCATT_43750, SCATT_p00400; 3-isopropylmalate/(R)-2-methylmalate dehydratase small subunit: SCATT_43760, SCATT_p00410.
(4) D-erythro-3-Methylmalate => 2-Oxobutanoate. 2-Oxobutanoate + CO2 + NADH + H+ <=> D-erythro-3-Methylmalate + NAD+ (R00994, EC 1.1.1.85). Catalysed by 3-isopropylmalate dehydrogenase: SCATT_43420.

Formaldehyde assimilation, ribulose monophosphate pathway (module M00345, partly present):
(1) D-Ribulose 5-phosphate + Formaldehyde <=> D-arabino-Hex-3-ulose 6-phosphate. Reaction R05338. No gene is listed for this step.
(2) D-arabino-Hex-3-ulose 6-phosphate <=> D-Fructose 6-phosphate. Reaction R05339. No gene is listed for this step.
(3) D-Fructose 6-phosphate <=> D-Fructose 1,6-bisphosphate. ATP + D-Fructose 6-phosphate <=> ADP + D-Fructose 1,6-bisphosphate (R00756, EC 2.7.1.11). Catalysed by ATP-dependent phosphofructokinase / diphosphate-dependent phosphofructokinase: SCATT_03410, SCATT_12470, SCATT_42340.
(4) D-Fructose 1,6-bisphosphate <=> D-Glyceraldehyde 3-phosphate. D-Fructose 1,6-bisphosphate <=> Glycerone phosphate + D-Glyceraldehyde 3-phosphate (R01068, EC 4.1.2.13). Catalysed by fructose-bisphosphate aldolase, class II: SCATT_24430, SCATT_33160, SCATT_p12900.

Further reactions:
- L-Threonine => 2-Oxobutanoate. L-Threonine <=> 2-Oxobutanoate + Ammonia (R00996, EC 4.3.1.19). Catalysed by threonine dehydratase: SCATT_38290.
- L-Methionine => S-Adenosyl-L-methionine. Orthophosphate + Diphosphate + S-Adenosyl-L-methionine <=> ATP + L-Methionine + H2O (R00177, EC 2.5.1.6). Catalysed by S-adenosylmethionine synthetase: SCATT_35630, SCATT_53460.
- L-Arogenate => L-Phenylalanine. L-Arogenate <=> L-Phenylalanine + H2O + CO2 (R00691, EC 4.2.1.51, 4.2.1.91). Catalysed by cyclohexadienyl dehydratase: SCATT_49590; prephenate dehydratase: SCATT_30110.
- O-Acetyl-L-serine + Hydrogen sulfide => L-Cysteine. O-Acetyl-L-serine + Hydrogen sulfide <=> L-Cysteine + Acetate (R00897, EC 2.5.1.47). Catalysed by cysteine synthase: SCATT_07880, SCATT_52110.
- D-Ribose 5-phosphate => 5-Phospho-alpha-D-ribose 1-diphosphate. ATP + D-Ribose 5-phosphate <=> AMP + 5-Phospho-alpha-D-ribose 1-diphosphate (R01049, EC 2.7.6.1). Catalysed by ribose-phosphate pyrophosphokinase: SCATT_21160.
- L-Aspartate 4-semialdehyde => L-2,4-Diaminobutanoate. L-Glutamate + L-Aspartate 4-semialdehyde <=> 2-Oxoglutarate + L-2,4-Diaminobutanoate (R06977, EC 2.6.1.76). Catalysed by diaminobutyrate-2-oxoglutarate transaminase: SCATT_10600, SCATT_45590.
- 3-Methyl-2-oxobutanoic acid => alpha-Isopropylmalate. alpha-Isopropylmalate + CoA <=> Acetyl-CoA + 3-Methyl-2-oxobutanoic acid + H2O (R01213, EC 2.3.3.13). Catalysed by 2-isopropylmalate synthase: SCATT_15810, SCATT_43490.
- alpha-Isopropylmalate => (2R,3S)-3-Isopropylmalate. (2R,3S)-3-Isopropylmalate <=> alpha-Isopropylmalate (R10170, EC 4.2.1.33). Catalysed by 3-isopropylmalate/(R)-2-methylmalate dehydratase large subunit: SCATT_43750, SCATT_p00400; 3-isopropylmalate/(R)-2-methylmalate dehydratase small subunit: SCATT_43760, SCATT_p00410.
- (2R,3S)-3-Isopropylmalate => 4-Methyl-2-oxopentanoate. (2R,3S)-3-Isopropylmalate + NAD+ <=> 4-Methyl-2-oxopentanoate + CO2 + NADH + H+ (R10052, EC 1.1.1.85). Catalysed by 3-isopropylmalate dehydrogenase: SCATT_43420.
- L-Aspartate <=> Oxaloacetate. L-Aspartate + 2-Oxoglutarate <=> Oxaloacetate + L-Glutamate (R00355, EC 2.6.1.1). Catalysed by aspartate aminotransferase: SCATT_35470.
- L-Aspartate => L-Asparagine. ATP + L-Aspartate + L-Glutamine + H2O <=> AMP + Diphosphate + L-Asparagine + L-Glutamate (R00578, EC 6.3.5.4). Catalysed by asparagine synthase (glutamine-hydrolysing): SCATT_00780, SCATT_26430, SCATT_42700.
- L-Glutamate => L-Glutamine. ATP + L-Glutamate + Ammonia <=> ADP + Orthophosphate + L-Glutamine (R00253, EC 6.3.1.2). Catalysed by glutamine synthetase: SCATT_10870, SCATT_13170, SCATT_13410, SCATT_51870.
- L-Glutamine => L-Glutamate. 2 L-Glutamate + NADP+ <=> L-Glutamine + 2-Oxoglutarate + NADPH + H+ (R00114, EC 1.4.1.13). Catalysed by glutamate synthase (NADPH) large chain: SCATT_11500; glutamate synthase (NADPH) small chain: SCATT_11490.
- L-Threonine <=> Glycine. L-Threonine <=> Glycine + Acetaldehyde (R00751, EC 4.1.2.48). Catalysed by threonine aldolase: SCATT_08210.
- Glycine <=> L-Serine. 5,10-Methylenetetrahydrofolate + Glycine + H2O <=> Tetrahydrofolate + L-Serine (R00945, EC 2.1.2.1). Catalysed by glycine hydroxymethyltransferase: SCATT_37390, SCATT_41740, SCATT_42870.
- L-Serine => Pyruvate. L-Serine <=> Pyruvate + Ammonia (R00220, EC 4.3.1.17, 4.3.1.19). Catalysed by L-serine dehydratase: SCATT_42860; threonine dehydratase: SCATT_38290.
- 2-Oxoglutarate <=> L-Glutamate. L-Alanine + 2-Oxoglutarate <=> Pyruvate + L-Glutamate (R00258, EC 2.6.1.2). Catalysed by alanine-synthesizing transaminase: SCATT_38520.
- (S)-1-Pyrroline-5-carboxylate => L-Proline. L-Proline + NAD+ <=> (S)-1-Pyrroline-5-carboxylate + NADH + H+ (R01248, EC 1.5.1.2). Catalysed by pyrroline-5-carboxylate reductase: SCATT_25850.
- O-Phospho-L-serine => L-Cysteine. O-Phospho-L-serine + Hydrogen sulfide <=> L-Cysteine + Orthophosphate (R07274, EC 2.5.1.47). Catalysed by cysteine synthase: SCATT_07880, SCATT_52110.
- L-Histidinol => L-Histidine. L-Histidinol + 2 NAD+ + H2O <=> L-Histidine + 2 NADH + 2 H+ (R01158, EC 1.1.1.23). Catalysed by histidinol dehydrogenase: SCATT_11730.
- L-Leucine <=> 4-Methyl-2-oxopentanoate. L-Leucine + 2-Oxoglutarate <=> 4-Methyl-2-oxopentanoate + L-Glutamate (R01090, EC 2.6.1.42). Catalysed by branched-chain amino acid aminotransferase: SCATT_26820, SCATT_43430, SCATT_52770.

Modules complete in this genome:
- Valine/isoleucine biosynthesis, pyruvate => valine / 2-oxobutanoate => isoleucine (M00019)
- Serine biosynthesis, glycerate-3P => serine (M00020)
- Histidine biosynthesis, PRPP => histidine (M00026)
- Ornithine biosynthesis, glutamate => ornithine (M00028)
- Ectoine biosynthesis, aspartate => ectoine (M00033)
- Cysteine biosynthesis, homocysteine + serine => cysteine (M00338)
- Citrate cycle, first carbon oxidation, oxaloacetate => 2-oxoglutarate (M00010)
- Glycolysis, core module involving three-carbon compounds (M00002)
- PRPP biosynthesis, ribose-5P => PRPP (M00005)
- Pentose phosphate pathway, non-oxidative phase, fructose-6P => ribose-5P (M00007)
- Proline biosynthesis, glutamate => proline (M00015)
- Lysine biosynthesis, succinyl-DAP pathway, aspartate => lysine (M00016)
- Threonine biosynthesis, aspartate => homoserine => threonine (M00018)
- Isoleucine biosynthesis, threonine => 2-oxobutanoate => isoleucine (M00570)
- Leucine biosynthesis, 2-oxoisovalerate => 2-oxoisocaproate (M00432)
- Arginine biosynthesis, ornithine => arginine (M00844)
